# Metabolic pathways - Sphingobium sp. CAP-1 (part 5 of 5)
KEGG pathway spca01100
Organism: Sphingobium sp. CAP-1 (Prokaryotes > Bacteria > Alphaproteobacteria > Sphingobium)
Projected from a reference pathway through KEGG orthologs, so not all of it need apply to this organism.
Only part of this genome's gene assignments is listed here.

[Further reactions]
  Nicotinate D-ribonucleotide <=> Nicotinate D-ribonucleoside. Nicotinate D-ribonucleotide + H2O <=> Nicotinate D-ribonucleoside + Orthophosphate (R03346, EC 3.1.3.5). Catalysed by 5'/3'-nucleotidase: surE.
  dGDP <=> dGTP. dGTP + Pyruvate <=> dGDP + Phosphoenolpyruvate (R01858, EC 2.7.1.40). Catalysed by pyruvate kinase: pyk.
  Links Enzyme N6-(lipoyl)lysine + 4-Methyl-2-oxopentanoate and [Dihydrolipoyllysine-residue (2-methylpropanoyl)transferase] S-(3-methylbutanoyl)dihydrolipoyllysine. 4-Methyl-2-oxopentanoate + Enzyme N6-(lipoyl)lysine <=> [Dihydrolipoyllysine-residue (2-methylpropanoyl)transferase] S-(3-methylbutanoyl)dihydrolipoyllysine + CO2 (R01702, EC 1.2.4.4). Catalysed by 2-oxoisovalerate dehydrogenase E1 component subunit beta: GL174_03990.
  L-Alanine <=> Pyruvate. L-Alanine + NAD+ + H2O <=> Pyruvate + Ammonia + NADH + H+ (R00396, EC 1.4.1.1). Catalysed by alanine dehydrogenase: ald (GL174_01765).
  L-Alanine <=> D-Alanine (R00401, EC 5.1.1.1). Catalysed by alanine racemase: alr (GL174_04840), alr (GL174_14905).
  (1R,6S)-1,6-Dihydroxycyclohexa-2,4-diene-1-carboxylate <=> Benzoate. Benzoate + NADPH + H+ + Oxygen <=> (1R,6S)-1,6-Dihydroxycyclohexa-2,4-diene-1-carboxylate + NADP+ (R05622, EC 1.14.12.10). Catalysed by benzoate/toluate 1,2-dioxygenase subunit beta: benB.
  Pyridoxal phosphate <=> Pyridoxamine phosphate. Pyridoxamine phosphate + H2O + Oxygen <=> Pyridoxal phosphate + Ammonia + Hydrogen peroxide (R00277, EC 1.4.3.5). Catalysed by pyridoxamine 5'-phosphate oxidase: pdxH.
  Androstenedione <=> Androsta-1,4-diene-3,17-dione. Androstenedione + Acceptor <=> Androsta-1,4-diene-3,17-dione + Reduced acceptor (R09884, EC 1.3.99.4). Catalysed by 3-oxosteroid 1-dehydrogenase: GL174_15310.
  dTTP <=> dTMP. dTTP + H2O <=> dTMP + Diphosphate (R11323, EC 3.6.1.9, 3.6.1.-). Catalysed by nucleoside triphosphate diphosphatase: mazG; nucleoside triphosphate pyrophosphatase: maf.
  Thymidine <=> dTMP. dTMP + H2O <=> Thymidine + Orthophosphate (R01569, EC 3.1.3.5). Catalysed by 5'/3'-nucleotidase: surE.
  7,8-Diaminononanoate <=> 8-Amino-7-(carboxyamino)nonanoate. 7,8-Diaminononanoate + CO2 <=> 8-Amino-7-(carboxyamino)nonanoate (R12933, EC 6.3.3.3). Catalysed by dethiobiotin synthetase: bioD.
  3-Hydroxypimeloyl-CoA <=> 3-Oxopimeloyl-CoA. 3-Hydroxypimeloyl-CoA + NAD+ <=> 3-Oxopimeloyl-CoA + NADH + H+ (R05305, EC 1.1.1.35). Catalysed by 3-hydroxyacyl-CoA dehydrogenase: GL174_15530.
  Naringenin <=> Naringenin 7-O-beta-D-glucoside. Naringenin 7-O-beta-D-glucoside + H2O <=> Naringenin + beta-D-Glucose (R13081, EC 3.2.1.21). Catalysed by beta-glucosidase: GL174_15095, GL174_15115, GL174_19240, GL174_19690; beta-glucosidase: GL174_02625, GL174_19695.
  (S)-4-Hydroxymandelonitrile <=> Dhurrin. Dhurrin + H2O <=> (S)-4-Hydroxymandelonitrile + beta-D-Glucose (R10035, EC 3.2.1.21). Catalysed by beta-glucosidase: GL174_15095, GL174_15115, GL174_19240, GL174_19690; beta-glucosidase: GL174_02625, GL174_19695.
  Reduced FMN <=> Dimethylbenzimidazole. Reduced FMN + Oxygen <=> Dimethylbenzimidazole + D-Erythrose 4-phosphate + H2O (R09083, EC 1.13.11.79). Catalysed by 5,6-dimethylbenzimidazole synthase: bluB (GL174_16040).
  2-Hydroxy-5-carboxymethylmuconate semialdehyde <=> 5-Carboxymethyl-2-hydroxymuconate. 2-Hydroxy-5-carboxymethylmuconate semialdehyde + NADP+ + H2O <=> 5-Carboxymethyl-2-hydroxymuconate + NADPH + H+ (R04419, EC 1.1.1.312). Catalysed by 2-hydroxy-4-carboxymuconate semialdehyde hemiacetal dehydrogenase: GL174_18740.
  2-Hydroxyhepta-2,4-dienedioate <=> 2,4-Dihydroxyhept-2-enedioate. 2-Hydroxyhepta-2,4-dienedioate + H2O <=> 2,4-Dihydroxyhept-2-enedioate (R06897, EC 4.2.1.-). Catalysed by 2-oxo-hept-3-ene-1,7-dioate hydratase: hpaH (GL174_14835).
  2-Oxohept-3-enedioate <=> 2,4-Dihydroxyhept-2-enedioate. 2-Oxohept-3-enedioate + H2O <=> 2,4-Dihydroxyhept-2-enedioate (R04132, EC 4.2.1.-). Catalysed by 2-oxo-hept-3-ene-1,7-dioate hydratase: hpaH.
  Methylamine <=> Formaldehyde. Methylamine + H2O + 2 Amicyanin <=> Formaldehyde + Ammonia + 2 Reduced amicyanin + 2 H+ (R00606, EC 1.4.9.1). Catalysed by quinohemoprotein amine dehydrogenase: peaA (GL174_07495).
  S-Formylglutathione <=> Formate. S-Formylglutathione + H2O <=> Formate + Glutathione (R00527, EC 3.1.2.12). Catalysed by S-formylglutathione hydrolase: fghA (GL174_17805).
  Ureidoacrylate <=> Aminoacrylate. Ureidoacrylate + H2O <=> Aminoacrylate + Carbamate (R09980, EC 3.5.1.110). Catalysed by ureidoacrylate peracid hydrolase: rutB.
  Propanoate <=> Propanoyl-CoA. ATP + Propanoate + CoA <=> AMP + Diphosphate + Propanoyl-CoA (R00925, EC 6.2.1.1). Catalysed by acetyl-CoA synthetase: acs.
  Agmatine <=> N-Carbamoylputrescine. Agmatine + H2O <=> N-Carbamoylputrescine + Ammonia (R01416, EC 3.5.3.12). Catalysed by agmatine deiminase: GL174_04105.
  N-Carbamoylputrescine <=> Putrescine. N-Carbamoylputrescine + H2O <=> Putrescine + CO2 + Ammonia (R01152, EC 3.5.1.53). Catalysed by N-carbamoylputrescine amidase: aguB (GL174_04095).
  4-Aminobutyraldehyde <=> 4-Aminobutanoate. 4-Aminobutyraldehyde + NADP+ + H2O <=> 4-Aminobutanoate + NADPH + H+ (R01986, EC 1.2.1.3). Catalysed by aldehyde dehydrogenase (NAD+): GL174_18265.
  4-Aminobutyraldehyde <=> 4-Aminobutanoate. 4-Aminobutyraldehyde + NAD+ + H2O <=> 4-Aminobutanoate + NADH + H+ (R02549, EC 1.2.1.3). Catalysed by aldehyde dehydrogenase (NAD+): GL174_18265.
  L-Glutamate 5-semialdehyde <=> L-Glutamate. L-Glutamate 5-semialdehyde + NAD+ + H2O <=> L-Glutamate + NADH + H+ (R00245, EC 1.2.1.88). Catalysed by RHH-type transcriptional regulator, proline utilization regulon repressor / proline dehydrogenase / delta 1-pyrroline-5-carboxylate dehydrogenase: putA.
  Parapyruvate <=> Pyruvate. Parapyruvate <=> 2 Pyruvate (R00008, EC 4.1.3.17). Catalysed by 4-hydroxy-4-methyl-2-oxoglutarate aldolase: ligK (GL174_18710), ligK (GL174_21730).
  D-Galactose <=> D-Galactono-1,4-lactone. D-Galactose + NAD+ <=> D-Galactono-1,4-lactone + NADH + H+ (R01094, EC 1.1.1.48). Catalysed by D-galactose 1-dehydrogenase: GL174_17915.
  D-Galactose <=> D-Galactono-1,4-lactone. D-Galactose + NADP+ <=> D-Galactono-1,4-lactone + NADPH + H+ (R01097, EC 1.1.1.48). Catalysed by D-galactose 1-dehydrogenase: GL174_17915.
  Lactose <=> alpha-D-Glucose + D-Galactose. Lactose + H2O <=> alpha-D-Glucose + D-Galactose (R01678, EC 3.2.1.23). Catalysed by beta-galactosidase: GL174_13230.
  Raffinose <=> Sucrose. Raffinose + H2O <=> D-Galactose + Sucrose (R01103, EC 3.2.1.22). Catalysed by alpha-galactosidase: GL174_18200.
  Melibiose <=> D-Glucose. Melibiose + H2O <=> D-Galactose + D-Glucose (R01101, EC 3.2.1.22). Catalysed by alpha-galactosidase: GL174_18200.
  D-Gal alpha 1->6D-Gal alpha 1->6D-Glucose <=> D-Galactose. D-Gal alpha 1->6D-Gal alpha 1->6D-Glucose + H2O <=> D-Galactose + Melibiose (R05549, EC 3.2.1.22). Catalysed by alpha-galactosidase: GL174_18200.
  Raffinose <=> Stachyose. Stachyose + H2O <=> Raffinose + D-Galactose (R03634, EC 3.2.1.22). Catalysed by alpha-galactosidase: GL174_18200.
  sn-Glycerol 3-phosphate <=> Glycerol. ATP + Glycerol <=> ADP + sn-Glycerol 3-phosphate (R00847, EC 2.7.1.30). Catalysed by glycerol kinase: glpK (GL174_09890).
  sn-Glycerol 3-phosphate <=> 1-Acyl-sn-glycerol 3-phosphate. Acyl phosphate + sn-Glycerol 3-phosphate <=> 1-Acyl-sn-glycerol 3-phosphate + Orthophosphate (R12241, EC 2.3.1.275). Catalysed by acyl phosphate:glycerol-3-phosphate acyltransferase: plsY (GL174_04715).
  Lactosylceramide <=> Globotriaosylceramide. H2O + Globotriaosylceramide <=> D-Galactose + Lactosylceramide (R05961, EC 3.2.1.22). Catalysed by alpha-galactosidase: GL174_18200.
  CDP-diacylglycerol <=> Phosphatidylglycerophosphate. CDP-diacylglycerol + sn-Glycerol 3-phosphate <=> CMP + Phosphatidylglycerophosphate (R01801, EC 2.7.8.5). Catalysed by CDP-diacylglycerol---glycerol-3-phosphate 3-phosphatidyltransferase: pgsA (GL174_06585).
  Cardiolipin <=> Phosphatidylglycerol. 2 Phosphatidylglycerol <=> Cardiolipin + Glycerol (R07390, EC 2.7.8.-). Catalysed by cardiolipin synthase A/B: GL174_01790.
  D-Glucose 6-phosphate <=> D-Glucose. ATP + D-Glucose <=> ADP + D-Glucose 6-phosphate (R00299, EC 2.7.1.2). Catalysed by glucokinase: glk.
  Lactosylceramide <=> Glucosylceramide. Lactosylceramide + H2O <=> Glucosylceramide + D-Galactose (R03355, EC 3.2.1.23). Catalysed by beta-galactosidase: GL174_13230.
  Glutathione <=> Cys-Gly. Glutathione + H2O <=> Cys-Gly + L-Glutamate (R00494, EC 3.4.19.13). Catalysed by gamma-glutamyltranspeptidase / glutathione hydrolase: ggt (GL174_12945).
  Cys-Gly <=> Glycine + L-Cysteine. Cys-Gly + H2O <=> L-Cysteine + Glycine (R00899, EC 3.4.11.2). Catalysed by aminopeptidase N: pepN (GL174_12090).
  Glutathione <=> (5-L-Glutamyl)-L-amino acid. Glutathione + L-Amino acid <=> Cys-Gly + (5-L-Glutamyl)-L-amino acid (R01262, EC 2.3.2.2). Catalysed by gamma-glutamyltranspeptidase / glutathione hydrolase: ggt.
  R-S-Glutathione <=> R-S-Cysteinylglycine. R-S-Glutathione + H2O <=> R-S-Cysteinylglycine + L-Glutamate (R03916, EC 2.3.2.2). Catalysed by gamma-glutamyltranspeptidase / glutathione hydrolase: ggt.
  R-S-Cysteinylglycine <=> S-Substituted L-cysteine. R-S-Cysteinylglycine + H2O <=> S-Substituted L-cysteine + Glycine (R04951, EC 3.4.11.2). Catalysed by aminopeptidase N: pepN.
  Glutathione disulfide <=> Glutathione. 2 Glutathione + NADP+ <=> Glutathione disulfide + NADPH + H+ (R00115, EC 1.8.1.7). Catalysed by glutathione reductase (NADPH): gor (GL174_04750).
  Glutathione disulfide <=> Glutathione. 2 Glutathione + ROOH <=> Glutathione disulfide + H2O + ROH (R12578, EC 1.11.1.27). Catalysed by glutaredoxin/glutathione-dependent peroxiredoxin: GL174_04935.
  L-Fucono-1,5-lactone <=> L-Fuconate. L-Fucono-1,5-lactone + H2O <=> L-Fuconate (R10689, EC 3.1.1.120). Catalysed by L-fucono-1,5-lactonase: GL174_14755.
  Peptide <=> L-Proline. Peptide + H2O <=> L-Proline + Peptide (R00135, EC 3.4.11.5). Catalysed by proline iminopeptidase: pip (GL174_09975).
  4-Carboxy-4-hydroxy-2-oxoadipate <=> Oxaloacetate. 4-Carboxy-4-hydroxy-2-oxoadipate <=> Oxaloacetate + Pyruvate (R00350, EC 4.1.3.17). Catalysed by 4-hydroxy-4-methyl-2-oxoglutarate aldolase: ligK.
  4-Hydroxy-2-oxoglutarate <=> Glyoxylate. 4-Hydroxy-2-oxoglutarate <=> Pyruvate + Glyoxylate (R00470, EC 4.1.3.42). Catalysed by 2-dehydro-3-deoxyphosphogluconate aldolase / (4S)-4-hydroxy-2-oxoglutarate aldolase: eda.
  Nitrile <=> Ammonia. Nitrile + 2 H2O <=> Carboxylate + Ammonia (R00540, EC 3.5.5.1). Catalysed by nitrilase: GL174_01575.
  ITP <=> IMP. ITP + H2O <=> IMP + Diphosphate (R00720, EC 3.6.1.66). Catalysed by XTP/dITP diphosphohydrolase: rdgB; nucleoside triphosphate diphosphatase: mazG.
  ITP <=> IDP. ATP + IDP <=> ADP + ITP (R00722, EC 2.7.4.6). Catalysed by nucleoside-diphosphate kinase: GL174_08030.
  Acyl-[acyl-carrier protein] <=> trans-2,3-Dehydroacyl-[acyl-carrier protein]. Acyl-[acyl-carrier protein] + NADP+ <=> trans-2,3-Dehydroacyl-[acyl-carrier protein] + NADPH + H+ (R01404, EC 1.3.1.10). Catalysed by enoyl-[acyl-carrier protein] reductase I: fabI.
  D-Xylonolactone <=> D-Xylonate. D-Xylonolactone + H2O <=> D-Xylonate (R02427, EC 3.1.1.110). Catalysed by xylono-1,5-lactonase: GL174_03430.
  Cob(I)alamin <=> Cobamide coenzyme. ATP + Cob(I)alamin <=> Triphosphate + Cobamide coenzyme (R01492, EC 2.5.1.17). Catalysed by cob(I)alamin adenosyltransferase: cobO.
  Deoxycytidine <=> dCMP. dCMP + H2O <=> Deoxycytidine + Orthophosphate (R01664, EC 3.1.3.5). Catalysed by 5'/3'-nucleotidase: surE.
  Pyridoxal <=> Pyridoxamine. Pyridoxamine + H2O + Oxygen <=> Pyridoxal + Ammonia + Hydrogen peroxide (R01710, EC 1.4.3.5). Catalysed by pyridoxamine 5'-phosphate oxidase: pdxH.
  Pyridoxal <=> Pyridoxine. Pyridoxine + Oxygen <=> Pyridoxal + Hydrogen peroxide (R01711, EC 1.4.3.5). Catalysed by pyridoxamine 5'-phosphate oxidase: pdxH.
  Imidazole-4-acetaldehyde <=> Imidazole-4-acetate. Imidazole-4-acetaldehyde + NAD+ + H2O <=> Imidazole-4-acetate + NADH + H+ (R04065, EC 1.2.1.3). Catalysed by aldehyde dehydrogenase (NAD+): GL174_18265.
  Nicotinamide-beta-riboside <=> Nicotinamide D-ribonucleotide. Nicotinamide D-ribonucleotide + H2O <=> Nicotinamide-beta-riboside + Orthophosphate (R02323, EC 3.1.3.5). Catalysed by 5'/3'-nucleotidase: surE.
  Nicotinamide D-ribonucleotide <=> NAD+. NAD+ + H2O <=> AMP + Nicotinamide D-ribonucleotide (R00103, EC 3.6.1.22, 3.6.1.9). Catalysed by NAD+ diphosphatase: nudC; nucleoside triphosphate diphosphatase: mazG.
  L-Rhamnofuranose <=> L-Rhamnono-1,4-lactone. L-Rhamnofuranose + NAD+ <=> L-Rhamnono-1,4-lactone + NADH + H+ (R03942, EC 1.1.1.173). Catalysed by L-rhamnose 1-dehydrogenase: GL174_11605.
  L-Rhamnonate <=> 2-Dehydro-3-deoxy-L-rhamnonate. L-Rhamnonate <=> 2-Dehydro-3-deoxy-L-rhamnonate + H2O (R03774, EC 4.2.1.90). Catalysed by L-rhamnonate dehydratase: rhmD (GL174_11595).
  2-Dehydro-3-deoxy-L-rhamnonate <=> 2,4-Diketo-3-deoxy-L-fuconate. 2-Dehydro-3-deoxy-L-rhamnonate + NAD+ <=> 2,4-Diketo-3-deoxy-L-fuconate + NADH + H+ (R11339, EC 1.1.1.401). Catalysed by 2-dehydro-3-deoxy-L-rhamnonate dehydrogenase (NAD+): GL174_11585.
  Deoxycytidine <=> Deoxyuridine. Deoxycytidine + H2O <=> Deoxyuridine + Ammonia (R02485, EC 3.5.4.5). Catalysed by cytidine deaminase: GL174_05815.
  Deoxyuridine <=> dUMP. dUMP + H2O <=> Deoxyuridine + Orthophosphate (R02102, EC 3.1.3.5). Catalysed by 5'/3'-nucleotidase: surE.
  3-Oxoacyl-[acyl-carrier protein] <=> (3R)-3-Hydroxyacyl-[acyl-carrier protein]. (3R)-3-Hydroxyacyl-[acyl-carrier protein] + NADP+ <=> 3-Oxoacyl-[acyl-carrier protein] + NADPH + H+ (R02767, EC 1.1.1.100). Catalysed by 3-oxoacyl-[acyl-carrier protein] reductase: GL174_19625.
  (3R)-3-Hydroxyacyl-[acyl-carrier protein] <=> trans-2,3-Dehydroacyl-[acyl-carrier protein]. (3R)-3-Hydroxyacyl-[acyl-carrier protein] <=> trans-2,3-Dehydroacyl-[acyl-carrier protein] + H2O (R10208, EC 4.2.1.59). Catalysed by 3-hydroxyacyl-[acyl-carrier-protein] dehydratase: fabZ.
  UDP-N-acetylmuramoyl-L-alanine <=> UDP-N-acetylmuramoyl-L-alanyl-D-glutamate. ATP + UDP-N-acetylmuramoyl-L-alanine + D-Glutamate <=> ADP + Orthophosphate + UDP-N-acetylmuramoyl-L-alanyl-D-glutamate (R02783, EC 6.3.2.9). Catalysed by UDP-N-acetylmuramoylalanine--D-glutamate ligase: murD (GL174_02185).
  UDP-N-acetylmuramoyl-L-alanyl-gamma-D-glutamyl-L-lysine <=> UDPMurNAc(oyl-L-Ala-D-gamma-Glu-L-Lys-D-Ala-D-Ala). ATP + UDP-N-acetylmuramoyl-L-alanyl-gamma-D-glutamyl-L-lysine + D-Alanyl-D-alanine <=> ADP + Orthophosphate + UDPMurNAc(oyl-L-Ala-D-gamma-Glu-L-Lys-D-Ala-D-Ala) (R04573, EC 6.3.2.10). Catalysed by UDP-N-acetylmuramoyl-tripeptide--D-alanyl-D-alanine ligase: murF.
  MurAc(oyl-L-Ala-D-gamma-Glu-L-Lys-D-Ala-D-Ala)-diphospho-undecaprenol <=> Undecaprenyl-diphospho-N-acetylmuramoyl-(N-acetylglucosamine)-L-alanyl-gamma-D-glutamyl-L-lysyl-D-alanyl-D-alanine. MurAc(oyl-L-Ala-D-gamma-Glu-L-Lys-D-Ala-D-Ala)-diphospho-undecaprenol + UDP-N-acetyl-alpha-D-glucosamine <=> Undecaprenyl-diphospho-N-acetylmuramoyl-(N-acetylglucosamine)-L-alanyl-gamma-D-glutamyl-L-lysyl-D-alanyl-D-alanine + UDP (R05662, EC 2.4.1.227). Catalysed by UDP-N-acetylglucosamine--N-acetylmuramyl-(pentapeptide) pyrophosphoryl-undecaprenol N-acetylglucosamine transferase: murG.
  XTP <=> Xanthosine 5'-phosphate. XTP + H2O <=> Xanthosine 5'-phosphate + Diphosphate (R02720, EC 3.6.1.66). Catalysed by XTP/dITP diphosphohydrolase: rdgB.
  4-Trimethylammoniobutanal <=> 4-Trimethylammoniobutanoate. 4-Trimethylammoniobutanal + NAD+ + H2O <=> 4-Trimethylammoniobutanoate + NADH + H+ (R03283, EC 1.2.1.3). Catalysed by aldehyde dehydrogenase (NAD+): GL174_18265.
  3-Carboxy-cis,cis-muconate <=> 3,4-Dihydroxybenzoate. 3,4-Dihydroxybenzoate + Oxygen <=> 3-Carboxy-cis,cis-muconate (R01631, EC 1.13.11.3). Catalysed by protocatechuate 3,4-dioxygenase, alpha subunit: pcaG (GL174_01190); protocatechuate 3,4-dioxygenase, beta subunit: pcaH (GL174_01185).
  2-Carboxy-2,5-dihydro-5-oxofuran-2-acetate <=> 2-Oxo-2,3-dihydrofuran-5-acetate. 2-Carboxy-2,5-dihydro-5-oxofuran-2-acetate <=> 2-Oxo-2,3-dihydrofuran-5-acetate + CO2 (R03470, EC 4.1.1.44). Catalysed by 3-oxoadipate enol-lactonase / 4-carboxymuconolactone decarboxylase: pcaD.
  3'-AMP <=> Adenosine. 3'-AMP + H2O <=> Adenosine + Orthophosphate (R01562, EC 3.1.3.6). Catalysed by 5'/3'-nucleotidase: surE.
  3'-UMP <=> Uridine. 3'-UMP + H2O <=> Uridine + Orthophosphate (R01877, EC 3.1.3.6). Catalysed by 5'/3'-nucleotidase: surE.
  Carbamate <=> Carbamoyl phosphate. ATP + Carbamate <=> ADP + Carbamoyl phosphate (R01395, EC 6.3.5.5). Catalysed by carbamoyl-phosphate synthase small subunit: carA.
  D-Allose 6-phosphate <=> D-Allulose 6-phosphate (R09030, EC 5.3.1.6). Catalysed by ribose 5-phosphate isomerase B: rpiB.
  L-Selenocysteine <=> L-Alanine + Hydrogen selenide. L-Selenocysteine + Reduced acceptor <=> Hydrogen selenide + L-Alanine + Acceptor (R03599, EC 4.4.1.16). Catalysed by cysteine desulfurase / selenocysteine lyase: sufS (GL174_12985).
  Phylloquinone <=> Phylloquinol. Phylloquinone + NADH + H+ <=> Phylloquinol + NAD+ (R03816, EC 1.6.5.2). Catalysed by NAD(P)H dehydrogenase (quinone): wrbA.
  Glutaminyl-tRNA <=> L-Glutamyl-tRNA(Gln). Glutaminyl-tRNA + L-Glutamate + Orthophosphate + ADP <=> L-Glutamyl-tRNA(Gln) + L-Glutamine + ATP + H2O (R03905, EC 6.3.5.7). Catalysed by aspartyl-tRNA(Asn)/glutamyl-tRNA(Gln) amidotransferase subunit B: gatB (GL174_16385); aspartyl-tRNA(Asn)/glutamyl-tRNA(Gln) amidotransferase subunit C: gatC (GL174_16400).
  3'-CMP <=> Cytidine. 3'-CMP + H2O <=> Cytidine + Orthophosphate (R02370, EC 3.1.3.6). Catalysed by 5'/3'-nucleotidase: surE.
  alpha-D-Galactosyl-(1->4)-beta-D-galactosyl-(1->4)-beta-D-glucosyl-(1<->1)-ceramide <=> Lactosylceramide. alpha-D-Galactosyl-(1->4)-beta-D-galactosyl-(1->4)-beta-D-glucosyl-(1<->1)-ceramide + H2O <=> D-Galactose + Lactosylceramide (R03618, EC 3.2.1.22). Catalysed by alpha-galactosidase: GL174_18200.
  2-Methylbut-2-enoyl-CoA <=> (S)-2-Methylbutanoyl-CoA. (S)-2-Methylbutanoyl-CoA + Acceptor <=> 2-Methylbut-2-enoyl-CoA + Reduced acceptor (R03172, EC 1.3.8.7). Catalysed by acyl-CoA dehydrogenase: GL174_15535.
  2-Hydroxy-2-hydropyrone-4,6-dicarboxylate <=> 2-Pyrone-4,6-dicarboxylate. 2-Hydroxy-2-hydropyrone-4,6-dicarboxylate + NAD+ <=> 2-Pyrone-4,6-dicarboxylate + NADH + H+ (R04278, EC 1.1.1.312). Catalysed by 2-hydroxy-4-carboxymuconate semialdehyde hemiacetal dehydrogenase: GL174_18740.
  (1E)-4-Oxobut-1-ene-1,2,4-tricarboxylate <=> (1E,3E)-4-Hydroxybuta-1,3-diene-1,2,4-tricarboxylate (R07839, EC 5.3.2.8). Catalysed by 4-oxalomesaconate tautomerase: GL174_18705.
  2-Hydroxy-2-hydropyrone-4,6-dicarboxylate <=> 2-Pyrone-4,6-dicarboxylate. 2-Hydroxy-2-hydropyrone-4,6-dicarboxylate + NADP+ <=> 2-Pyrone-4,6-dicarboxylate + NADPH + H+ (R04279, EC 1.1.1.312). Catalysed by 2-hydroxy-4-carboxymuconate semialdehyde hemiacetal dehydrogenase: GL174_18740.
  4-Hydroxyphenylethanol <=> 4-Hydroxyphenylacetaldehyde. 4-Hydroxyphenylethanol + NAD+ <=> 4-Hydroxyphenylacetaldehyde + NADH + H+ (R04304, EC 1.1.1.90). Catalysed by aryl-alcohol dehydrogenase: GL174_19415.
  Cortolone <=> Tetrahydrocortisone. Cortolone + NAD+ <=> Tetrahydrocortisone + NADH + H+ (R04831, EC 1.1.1.53). Catalysed by 3alpha(or 20beta)-hydroxysteroid dehydrogenase: GL174_15500.
  Cortol <=> Urocortisol. Cortol + NAD+ <=> Urocortisol + NADH + H+ (R04834, EC 1.1.1.53). Catalysed by 3alpha(or 20beta)-hydroxysteroid dehydrogenase: GL174_15500.
  Pregnanediol <=> Pregnanolone. Pregnanediol + NAD+ <=> Pregnanolone + NADH + H+ (R04847, EC 1.1.1.53). Catalysed by 3alpha(or 20beta)-hydroxysteroid dehydrogenase: GL174_15500.
  Phenylpropanoate <=> cis-3-(Carboxy-ethyl)-3,5-cyclo-hexadiene-1,2-diol. Phenylpropanoate + Oxygen + NADH + H+ <=> cis-3-(Carboxy-ethyl)-3,5-cyclo-hexadiene-1,2-diol + NAD+ (R06782, EC 1.14.12.19). Catalysed by 3-phenylpropionate/trans-cinnamate dioxygenase ferredoxin reductase component: GL174_21615.
  5-Hydroxyindoleacetaldehyde <=> 5-Hydroxyindoleacetate. 5-Hydroxyindoleacetaldehyde + NAD+ + H2O <=> 5-Hydroxyindoleacetate + H+ + NADH (R04903, EC 1.2.1.3). Catalysed by aldehyde dehydrogenase (NAD+): GL174_18265.
  L-Selenocystathionine <=> Selenohomocysteine. L-Selenocystathionine + H2O <=> Selenohomocysteine + Ammonia + Pyruvate (R04941, EC 4.4.1.13). Catalysed by cysteine-S-conjugate beta-lyase: metC.
  Guanosine 3'-phosphate <=> Guanosine. Guanosine 3'-phosphate + H2O <=> Guanosine + Orthophosphate (R02148, EC 3.1.3.6). Catalysed by 5'/3'-nucleotidase: surE.
  trans-3-Chloroacrylic acid <=> trans-3-Chloroallyl aldehyde. trans-3-Chloroallyl aldehyde + H2O <=> trans-3-Chloroacrylic acid + 2 H+ (R05237, EC 1.2.1.3). Catalysed by aldehyde dehydrogenase (NAD+): GL174_18265.
  cis-3-Chloroacrylic acid <=> cis-3-Chloroallyl aldehyde. cis-3-Chloroallyl aldehyde + H2O <=> cis-3-Chloroacrylic acid + 2 H+ (R05238, EC 1.2.1.3). Catalysed by aldehyde dehydrogenase (NAD+): GL174_18265.
  Chloroacetic acid <=> Chloroacetaldehyde. Chloroacetaldehyde + NAD+ + H2O <=> Chloroacetic acid + NADH + H+ (R05286, EC 1.2.1.3). Catalysed by aldehyde dehydrogenase (NAD+): GL174_18265.
  Chloroacetic acid <=> Glycolate. Chloroacetic acid + H2O <=> Glycolate + Hydrochloric acid (R05287, EC 3.8.1.2). Catalysed by 2-haloacid dehalogenase: GL174_01210.
  cis-2-Chloro-4-carboxymethylenebut-2-en-1,4-olide <=> 2-Chloromaleylacetate. cis-2-Chloro-4-carboxymethylenebut-2-en-1,4-olide + H2O <=> 2-Chloromaleylacetate (R05511, EC 3.1.1.45). Catalysed by carboxymethylenebutenolidase: GL174_01535, GL174_12125, GL174_18325.
  Cobalt-precorrin 3 <=> Cobalt-precorrin 4. Cobalt-precorrin 3 + S-Adenosyl-L-methionine <=> Cobalt-precorrin 4 + S-Adenosyl-L-homocysteine (R05809, EC 2.1.1.131). Catalysed by precorrin-3B C17-methyltransferase / cobalt-factor III methyltransferase: cobJ.
  2-Fluorobenzoate <=> 2-Fluorocyclohexadiene-cis,cis-1,2-diol-1-carboxylate. 2-Fluorobenzoate + NADH + H+ + Oxygen <=> 2-Fluorocyclohexadiene-cis,cis-1,2-diol-1-carboxylate + NAD+ (R08100, EC 1.14.12.10). Catalysed by benzoate/toluate 1,2-dioxygenase subunit beta: benB.
  3-Fluorobenzoate <=> 5-Fluorocyclohexadiene-cis,cis-1,2-diol-1-carboxylate. 3-Fluorobenzoate + NADH + H+ + Oxygen <=> 5-Fluorocyclohexadiene-cis,cis-1,2-diol-1-carboxylate + NAD+ (R08109, EC 1.14.12.10). Catalysed by benzoate/toluate 1,2-dioxygenase subunit beta: benB.
  3-Fluoro-cis,cis-muconate <=> 4-Fluoromuconolactone (R08116, EC 5.5.1.1). Catalysed by muconate cycloisomerase: GL174_03540.
  4-Fluoromuconolactone <=> 2-Maleylacetate. 4-Fluoromuconolactone + H2O <=> 2-Maleylacetate + Hydrofluoric acid (R08121, EC 3.1.1.45). Catalysed by carboxymethylenebutenolidase: GL174_01535, GL174_12125, GL174_18325.
  4-Fluorobenzoate <=> 4-Fluorocyclohexadiene-cis,cis-1,2-diol-1-carboxylate. 4-Fluorobenzoate + NADH + H+ + Oxygen <=> 4-Fluorocyclohexadiene-cis,cis-1,2-diol-1-carboxylate + NAD+ (R08110, EC 1.14.12.10). Catalysed by benzoate/toluate 1,2-dioxygenase subunit beta: benB.
  Linamarin <=> Acetone cyanohydrin. Linamarin + H2O <=> Acetone cyanohydrin + beta-D-Glucose (R10040, EC 3.2.1.21). Catalysed by beta-glucosidase: GL174_15095, GL174_15115, GL174_19240, GL174_19690; beta-glucosidase: GL174_02625, GL174_19695.
  L-Rhamnose <=> L-Rhamnono-1,4-lactone. L-Rhamnose + NADP+ <=> L-Rhamnono-1,4-lactone + NADPH + H+ (R10788, EC 1.1.1.377, 1.1.1.378). Catalysed by L-rhamnose 1-dehydrogenase: GL174_11605.
  (S)-2-Aminobutanoate <=> gamma-L-Glutamyl-L-2-aminobutyrate. ATP + L-Glutamate + (S)-2-Aminobutanoate <=> ADP + Orthophosphate + gamma-L-Glutamyl-L-2-aminobutyrate (R10993, EC 6.3.2.2). Catalysed by glutamate---cysteine ligase: GL174_12725.
  gamma-L-Glutamyl-L-2-aminobutyrate <=> Ophthalmate. ATP + gamma-L-Glutamyl-L-2-aminobutyrate + Glycine <=> ADP + Orthophosphate + Ophthalmate (R10994, EC 6.3.2.3). Catalysed by glutathione synthase: gshB.
  L-Rhamnose <=> L-Rhamnono-1,4-lactone. L-Rhamnose + NAD+ <=> L-Rhamnono-1,4-lactone + NADH + H+ (R10995, EC 1.1.1.378). Catalysed by L-rhamnose 1-dehydrogenase: GL174_11605.
  Acyl-[acyl-carrier protein] <=> Acyl phosphate. Acyl-[acyl-carrier protein] + Orthophosphate <=> Acyl phosphate + Acyl-carrier protein (R12240, EC 2.3.1.274). Catalysed by phosphate acyltransferase: plsX (GL174_10965).
  Daidzin <=> Daidzein. Daidzin + H2O <=> Daidzein + beta-D-Glucose (R13051, EC 3.2.1.21). Catalysed by beta-glucosidase: GL174_15095, GL174_15115, GL174_19240, GL174_19690; beta-glucosidase: GL174_02625, GL174_19695.
  Acyl-[acyl-carrier protein] + Malonyl-[acyl-carrier protein] <=> 3-Oxoacyl-[acyl-carrier protein] + CO2 + Acyl-carrier protein (R02768, EC 2.3.1.179). Catalysed by 3-oxoacyl-[acyl-carrier-protein] synthase II: fabF.

[Other genes on the map]
  ccoN (GL174_09460): cytochrome c oxidase cbb3-type subunit I [K00404; EC 7.1.1.9]
  ccoO (GL174_09455): cytochrome c oxidase cbb3-type subunit II [K00405]
  ccoP (GL174_09445): cytochrome c oxidase cbb3-type subunit III [K00406]
  petA (GL174_14040): ubiquinol-cytochrome c reductase iron-sulfur subunit [K00411; EC 7.1.1.8]
  GL174_16560: ATPase [K02109]
  atpD (GL174_07835): F-type H+/Na+-transporting ATPase subunit beta [K02112; EC 7.1.2.2, 7.2.2.1]
  GL174_07830: F0F1 ATP synthase subunit gamma [K02115]
  ctaD (GL174_10255): cytochrome c oxidase subunit I [K02274; EC 7.1.1.9]
  coxB (GL174_10260): cytochrome c oxidase subunit II [K02275; EC 7.1.1.9]
  GL174_10240: cytochrome c oxidase subunit 3 [K02276; EC 7.1.1.9]
  cyoC (GL174_06475): cytochrome o ubiquinol oxidase subunit III [K02299]
  cyoD (GL174_06480): cytochrome o ubiquinol oxidase subunit IV [K02300]
  mtgA (GL174_04510): peptidoglycan glycosyltransferase [K03814; EC 2.4.99.28]
  GL174_06600: PBP1A family penicillin-binding protein [K05366; EC 2.4.99.28, 3.4.16.4]
  mrdA (GL174_05665): penicillin-binding protein 2 [K05515; EC 3.4.16.4]
  GL174_14870: aminomethyl transferase family protein [K15066; EC 2.1.1.341]

[Modules complete in this genome]
  Valine/isoleucine biosynthesis, pyruvate => valine / 2-oxobutanoate => isoleucine (M00019)
  Shikimate pathway, phosphoenolpyruvate + erythrose-4P => chorismate (M00022)
  Tryptophan biosynthesis, chorismate => tryptophan (M00023)
  Histidine biosynthesis, PRPP => histidine (M00026)
  Ornithine biosynthesis, glutamate => ornithine (M00028)
  De novo purine biosynthesis, PRPP + glutamine => IMP (M00048)
  Adenine ribonucleotide biosynthesis, IMP => ADP,ATP (M00049)
  Cytochrome c oxidase, cbb3-type (M00156)
  Histidine degradation, histidine => N-formiminoglutamate => glutamate (M00045)
  NADH:quinone oxidoreductase, prokaryotes (M00144)
  Succinate dehydrogenase, prokaryotes (M00149)
  Citrate cycle, first carbon oxidation, oxaloacetate => 2-oxoglutarate (M00010)
  Citrate cycle, second carbon oxidation, 2-oxoglutarate => oxaloacetate (M00011)
  Glyoxylate cycle (M00012)
  Glycolysis, core module involving three-carbon compounds (M00002)
  Gluconeogenesis, oxaloacetate => fructose-6P (M00003)
  PRPP biosynthesis, ribose-5P => PRPP (M00005)
  Glutathione biosynthesis, glutamate => glutathione (M00118)
  Pentose phosphate pathway, non-oxidative phase, fructose-6P => ribose-5P (M00007)
  Entner-Doudoroff pathway, glucose-6P => glyceraldehyde-3P + pyruvate (M00008)
  Proline biosynthesis, glutamate => proline (M00015)
  Lysine biosynthesis, succinyl-DAP pathway, aspartate => lysine (M00016)
  Coenzyme A biosynthesis, pantothenate => CoA (M00120)
  Biotin biosynthesis, pimeloyl-ACP/CoA => biotin (M00123)
  Assimilatory sulfate reduction, sulfate => H2S (M00176)
  Cytochrome bc1 complex respiratory unit (M00151)
  Cytochrome c oxidase, prokaryotes (M00155)
  UDP-Glc biosynthesis, Glc => UDP-Glc (M00549)
  Cytochrome o ubiquinol oxidase (M00417)
  Assimilatory nitrate reduction, nitrate => ammonia (M00531)
  Catechol ortho-cleavage, catechol => 3-oxoadipate (M00568)
  Isoleucine biosynthesis, threonine => 2-oxobutanoate => isoleucine (M00570)
  F-type ATPase, prokaryotes and chloroplasts (M00157)
  Leucine biosynthesis, 2-oxoisovalerate => 2-oxoisocaproate (M00432)
  Fatty acid biosynthesis, elongation (M00083)
  beta-Oxidation (M00087)
  Phosphatidylcholine (PC) biosynthesis, PE => PC (M00091)
  CAM (Crassulacean acid metabolism), light (M00169)
  dTDP-L-Rha biosynthesis, Glc-1P => dTDP-L-Rha (M00793)
  Glycogen biosynthesis, glucose-1P => glycogen/starch (M00854)
  Lipoic acid biosynthesis, plants and bacteria, octanoyl-ACP => dihydrolipoyl-E2/H (M00881)
  Pyrimidine deoxyribonucleotide biosynthesis, UDP => dTTP (M00938)
  Proline degradation, proline => glutamate (M00970)
  UDP-GlcNAc biosynthesis, prokaryotes, Fru-6P => UDP-GlcNAc (M00909)
  UDP-MurNAc biosynthesis, Fru-6P => UDP-MurNAc (M00995)
  Zeaxanthin biosynthesis, lycopene => beta-carotene => zeaxanthin (M01045)
  GDP-Man biosynthesis, Fru-6P => GDP-Man (M01000)
